One subsystem of Plasmodium vivax Sal-1_GCF_000002415.2.seed (wupeng1998/PEAR), a genome-scale metabolic model of Plasmodium vivax: 4 reactions.
The model file names no subsystems; reactions are grouped by the subsystem or pathway that their identifiers have in BiGG, VMH, KEGG or MetaCyc, so a group may be only a fragment of its pathway.

1. Glycolate:NAD+ oxidoreductase, EC 1.1.1.26, 1.1.1.29, 1.1.99.14
   Glycolate + NAD -> NADH + Glyoxalate + H+  (cytosol)

2. isocitrate glyoxylate-lyase (succinate-forming), EC 4.1.3.1
   Succinate + Glyoxalate -> Isocitrate  (cytosol)

3. glyoxylate carboxy-lyase (dimerizing; tartronate-semialdehyde-forming), EC 4.1.1.47
   2 Glyoxalate + H+ -> CO2 + Tartronate semialdehyde  (cytosol)

4. hydroxypyruvate aldose-ketose-isomerase, EC 5.3.1.22
   Tartronate semialdehyde -> Hydroxypyruvate  (cytosol)

Subsystem: Glyoxylate and dicarboxylate metabolism